One subsystem of L_lactis_3A (DriesClose/Validation-PaRMMoSaHN), a genome-scale metabolic model of an organism or community that the file does not name: 4 reactions and 1 gene.

1. rxn03391, EC 2.1.1.201
   S-Adenosyl-L-methionine + 2-Hexaprenyl-6-methoxy-1,4-benzoquinone => H+ + S-Adenosyl-homocysteine + 2-Hexaprenyl-3-methyl-6-methoxy-1,4-benzoquinone  (cytosol)
   Genes: EABAIN_09005

2. rxn03397_c0, EC 2.1.1.201
   S-Adenosyl-L-methionine + 2-Octaprenyl-6-methoxy-1,4-benzoquinone => H+ + S-Adenosyl-homocysteine + 2-Octaprenyl-3-methyl-6-methoxy-1,4-benzoquinone  (cytosol)
   Genes: EABAIN_09005

3. 2-Octaprenyl-6-methoxy-benzoquinol methylase, EC 2.1.1.201
   S-Adenosyl-L-methionine + 2-Octaprenyl-6-methoxy-1,4-benzoquinol => H+ + S-Adenosyl-homocysteine + 2-Octaprenyl3-methyl-6-methoxy- 1,4-benzoquinol  (cytosol)
   Genes: EABAIN_09005

4. R08774, EC 2.1.1.201
   S-Adenosyl-L-methionine + 2-Polyprenyl-6-methoxy-1,4-benzoquinone => H+ + S-Adenosyl-homocysteine + 2-Polyprenyl-3-methyl-6-methoxy-1,4-benzoquinone  (cytosol)
   Genes: EABAIN_09005

Subsystem: ubiquinol-6 biosynthesis from 4-aminobenzoate (yeast)